GCF_001421965 (apachecolab/GEM-Generation-Pipeline): Polyprenyl Metabolism
Organism: an organism or community that the file does not name
4 reactions and 2 genes.
The model file names no subsystems; reactions are grouped by the subsystem or pathway that their identifiers have in BiGG, VMH, KEGG or MetaCyc, so a group may be only a fragment of its pathway.

1. HMEDS
   2-C-methyl-D-erythritol 2,4-cyclodiphosphate + 2 Reduced ferredoxin → 2 Oxidized ferredoxin + H2O + Hmbpp c  (cytosol)

2. HMEDR
   2 H+ + Hmbpp c + NADH → H2O + Isopentenyl diphosphate + NAD+  (cytosol)
   Genes: WP_056001693.1

3. Decaprenyl synthase (DPPS), EC 2.5.1.91
   Farnesyl diphosphate + 7 Isopentenyl diphosphate → All trans Decaprenyl diphosphate + 7 Diphosphate  (cytosol)
   Genes: WP_156361431.1

4. Undecaprenyl-diphosphate synthase (UDPDPS)
   All trans Decaprenyl diphosphate + Isopentenyl diphosphate + H+ → Diphosphate + Undecaprenyl diphosphate  (cytosol)
   Genes: WP_156361431.1

Genes: WP_156361431.1, WP_056001693.1